Automatically generated model for Zebrafish-Full-het - Zebrafish-Full-het (SimonLammmm/ad-pd-retinoid): Pyrimidine synthesis
Organism: an organism or community that the file does not name
11 reactions.
The model file names no subsystems; reactions are grouped by the subsystem or pathway that their identifiers have in BiGG, VMH, KEGG or MetaCyc, so a group may be only a fragment of its pathway.

1. UTP:uridine 5'-phosphotransferase [cytosol] (URIK4), EC 2.7.1.48
   UTP + Uridine => UDP + UMP  (cytoplasm)

2. dATP:cytidine 5'-phosphotransferase [cytosol] (URIK12), EC 2.7.1.48
   DATP + Cytidine => CMP + DADP  (cytoplasm)

3. dATP:uridine 5'-phosphotransferase [cytosol] (URIK7), EC 2.7.1.48
   DATP + Uridine => UMP + DADP  (cytoplasm)

4. dGTP:uridine 5'-phosphotransferase [cytosol] (URIK8), EC 2.7.1.48
   DGTP + Uridine => UMP + DGDP  (cytoplasm)

5. dGTP:cytidine 5'-phosphotransferase [cytosol] (URIK13), EC 2.7.1.48
   DGTP + Cytidine => CMP + DGDP  (cytoplasm)

6. dTTP:cytidine 5'-phosphotransferase [cytosol] (URIK14), EC 2.7.1.48
   DTTP + Cytidine => CMP + DTDP  (cytoplasm)

7. dTTP:uridine 5'-phosphotransferase [cytosol] (URIK9), EC 2.7.1.48
   Uridine + DTTP => UMP + DTDP  (cytoplasm)

8. dCTP:uridine 5'-phosphotransferase [cytosol] (URIK5), EC 2.7.1.48
   Uridine + DCTP => UMP + DCDP  (cytoplasm)

9. dUTP:uridine 5'-phosphotransferase [cytosol] (URIK6), EC 2.7.1.48
   Uridine + DUTP => UMP + DUDP  (cytoplasm)

10. dCTP:cytidine 5'-phosphotransferase [cytosol] (URIK10), EC 2.7.1.48
   DCTP + Cytidine => CMP + DCDP  (cytoplasm)

11. dUTP:cytidine 5'-phosphotransferase [cytosol] (URIK11), EC 2.7.1.48
   DUTP + Cytidine => CMP + DUDP  (cytoplasm)